Methylglyoxal Metabolism in Bradyrhizobium elkanii USDA 76
Subsystem of EMBL GEMs Bradyrhizobium elkanii USDA 76, a genome-scale metabolic model of Bradyrhizobium elkanii USDA 76. It holds 4 reactions and 8 genes.
The model file names no subsystems; reactions are grouped by the subsystem or pathway that their identifiers have in BiGG, VMH, KEGG or MetaCyc, so a group may be only a fragment of its pathway.

- Dihydroxyacetone phosphate => Methylglyoxal + Phosphate in the cytosol. Methylglyoxal synthase (EC 4.2.3.3), spontaneous (no gene).
- H+ + Methylglyoxal + NADPH => Acetol + NADP+ in the cytosol. Aldose reductase (methylglyoxal) (EC 1.1.1.-), encoded by JEY66_RS31460 [WP_016844110_1] or JEY66_RS32605 [WP_018270348_1] or JEY66_RS20935 [WP_018272026_1] or JEY66_RS07885 [WP_018273580_1] or JEY66_RS18840 [WP_026192954_1].
- Reduced glutathione + Methylglyoxal => (R)-S-Lactoylglutathione in the cytosol. Lactoylglutathione lyase (EC 4.4.1.5), encoded by JEY66_RS24815 [WP_016844600_1] or JEY66_RS23905 [WP_026192764_1].
- H2O + (R)-S-Lactoylglutathione => Reduced glutathione + H+ + D-Lactate in the cytosol. Hydroxyacylglutathione hydrolase (EC 3.1.2.6), encoded by JEY66_RS40810 [WP_016848040_1].